Pathway: Microbial metabolism in diverse environments - Beijerinckia indica (part 2 of 2)
KEGG pathway bid01120
Organism: Beijerinckia indica (Prokaryotes > Bacteria > Alphaproteobacteria > Beijerinckia)
Projected from a reference pathway through KEGG orthologs, so not all of it need apply to this organism.

Further reactions:
- Precorrin 2 <=> Sirohydrochlorin. Precorrin 2 + NAD+ <=> Sirohydrochlorin + NADH + H+ (R03947, EC 1.3.1.76). Catalysed by uroporphyrin-III C-methyltransferase / precorrin-2 dehydrogenase / sirohydrochlorin ferrochelatase: Bind_0267.
- Isocitrate <=> Glyoxylate. Isocitrate <=> Succinate + Glyoxylate (R00479, EC 4.1.3.1). Catalysed by isocitrate/methylisocitrate lyase: Bind_0047.
- 3-Phospho-D-glycerate <=> 3-Phosphonooxypyruvate. 3-Phospho-D-glycerate + NAD+ <=> 3-Phosphonooxypyruvate + NADH + H+ (R01513, EC 1.1.1.95). Catalysed by D-3-phosphoglycerate dehydrogenase / 2-oxoglutarate reductase: Bind_1269, Bind_2829.
- D-Glyceraldehyde 3-phosphate <=> 3-Phospho-D-glycerate. D-Glyceraldehyde 3-phosphate + NADP+ + H2O <=> 3-Phospho-D-glycerate + NADPH + H+ (R01058, EC 1.2.1.9). Catalysed by glyceraldehyde-3-phosphate dehydrogenase (NADP+): Bind_2859.
- D-Fructose 6-phosphate <=> D-Erythrose 4-phosphate. D-Fructose 6-phosphate + Orthophosphate <=> Acetyl phosphate + D-Erythrose 4-phosphate + H2O (R00761, EC 4.1.2.22). Catalysed by xylulose-5-phosphate/fructose-6-phosphate phosphoketolase: Bind_2204.
- D-Ribose 5-phosphate <=> 5-Phospho-alpha-D-ribose 1-diphosphate. ATP + D-Ribose 5-phosphate <=> AMP + 5-Phospho-alpha-D-ribose 1-diphosphate (R01049, EC 2.7.6.1). Catalysed by ribose-phosphate pyrophosphokinase: Bind_1709.
- D-Lysine <=> 6-Amino-2-oxohexanoate. D-Lysine + 2-Oxo acid <=> 6-Amino-2-oxohexanoate + D-Amino acid (R02851, EC 2.6.1.21). Catalysed by D-alanine transaminase: Bind_1524.
- L-Serine <=> O-Acetyl-L-serine. L-Serine + Acetyl-CoA <=> O-Acetyl-L-serine + CoA (R00586, EC 2.3.1.30). Catalysed by serine O-acetyltransferase: Bind_0211, Bind_0926.
- Hydrogen sulfide + O-Acetyl-L-serine <=> Acetate + L-Cysteine. O-Acetyl-L-serine + Hydrogen sulfide <=> L-Cysteine + Acetate (R00897, EC 2.5.1.47). Catalysed by cysteine synthase: Bind_0213, Bind_1220.
- L-Serine <=> 5,10-Methylenetetrahydromethanopterin. L-Serine + 5,6,7,8-Tetrahydromethanopterin <=> 5,10-Methylenetetrahydromethanopterin + Glycine + H2O (R09099, EC 2.1.2.1). Catalysed by glycine hydroxymethyltransferase: Bind_1225.
- 2-Phospho-D-glycerate <=> 3-Phospho-D-glycerate (R01518, EC 5.4.2.11). Catalysed by 2,3-bisphosphoglycerate-dependent phosphoglycerate mutase: Bind_0494.
- alpha-D-Glucose 6-phosphate <=> beta-D-Fructose 6-phosphate (R02740, EC 5.3.1.9). Catalysed by glucose-6-phosphate isomerase: Bind_2735.
- 4-Maleylacetoacetate <=> 4-Fumarylacetoacetate (R03181, EC 5.2.1.2). Catalysed by maleylacetoacetate isomerase: Bind_0562.
- 3-Fumarylpyruvate <=> Fumarate + Pyruvate. 3-Fumarylpyruvate + H2O <=> Fumarate + Pyruvate (R01085, EC 3.7.1.20). Catalysed by fumarylpyruvate hydrolase: Bind_1170.
- Formate <=> CO2. Formate + NAD+ <=> H+ + CO2 + NADH (R00519, EC 1.17.1.9). Catalysed by formate dehydrogenase major subunit: Bind_0990; formate dehydrogenase iron-sulfur subunit: Bind_0989; formate dehydrogenase subunit delta: Bind_0991; formate dehydrogenase subunit gamma: Bind_0988.
- S-(Hydroxymethyl)glutathione <=> S-Formylglutathione. S-(Hydroxymethyl)glutathione + NAD+ <=> S-Formylglutathione + NADH + H+ (R06983, EC 1.1.1.284). Catalysed by S-(hydroxymethyl)glutathione dehydrogenase / alcohol dehydrogenase: Bind_2495.
- S-Formylglutathione <=> Formate. S-Formylglutathione + H2O <=> Formate + Glutathione (R00527, EC 3.1.2.12). Catalysed by S-formylglutathione hydrolase: Bind_2496.
- Toluene <=> 3-Cresol. Toluene + Oxygen + NADPH + H+ <=> 3-Cresol + NADP+ + H2O (R03562, EC 1.14.13.-). Catalysed by toluene monooxygenase system ferredoxin subunit: Bind_2847.
- Toluene <=> 4-Cresol. Toluene + NADH + H+ + Oxygen <=> 4-Cresol + NAD+ + H2O (R05666, EC 1.14.13.236). Catalysed by toluene monooxygenase system ferredoxin subunit: Bind_2847.
- D-Gluconic acid <=> 6-Phospho-D-gluconate. ATP + D-Gluconic acid <=> ADP + 6-Phospho-D-gluconate (R01737, EC 2.7.1.12). Catalysed by gluconokinase: Bind_0625, Bind_3045.
- L-Aspartate 4-semialdehyde <=> (2S,4S)-4-Hydroxy-2,3,4,5-tetrahydrodipicolinate. L-Aspartate 4-semialdehyde + Pyruvate <=> (2S,4S)-4-Hydroxy-2,3,4,5-tetrahydrodipicolinate + H2O (R10147, EC 4.3.3.7). Catalysed by 4-hydroxy-tetrahydrodipicolinate synthase: Bind_1870.
- 3-Hydroxypimeloyl-CoA <=> 3-Oxopimeloyl-CoA. 3-Hydroxypimeloyl-CoA + NAD+ <=> 3-Oxopimeloyl-CoA + NADH + H+ (R05305, EC 1.1.1.35). Catalysed by 3-hydroxyacyl-CoA dehydrogenase: Bind_1755, Bind_3269.
- 3-Oxopimeloyl-CoA <=> Glutaryl-CoA. 3-Oxopimeloyl-CoA + CoA <=> Glutaryl-CoA + Acetyl-CoA (R05586, EC 2.3.1.16). Catalysed by acetyl-CoA acyltransferase: Bind_1756.
- Urea <=> HCO3- + Ammonia. Urea + 2 H2O <=> HCO3- + 2 Ammonia (R13420, EC 3.5.1.5). Catalysed by urease subunit alpha: Bind_1041; urease subunit gamma/beta: Bind_3307.
- Ammonia <=> L-Glutamine. ATP + L-Glutamate + Ammonia <=> ADP + Orthophosphate + L-Glutamine (R00253, EC 6.3.1.2). Catalysed by glutamine synthetase: Bind_1216.
- Urate <=> 5-Hydroxyisourate. Urate + NADH + H+ + Oxygen <=> 5-Hydroxyisourate + NAD+ + H2O (R09514, EC 1.14.13.113). Catalysed by FAD-dependent urate hydroxylase: Bind_1848.
- Acrylic acid <=> Acrylamide. Acrylic acid + Ammonia <=> Acrylamide + H2O (R05551, EC 3.5.1.4). Catalysed by amidase: Bind_1302.
- 3'-Phosphoadenylyl sulfate <=> Adenylyl sulfate. 3'-Phosphoadenylyl sulfate + H2O <=> Adenylyl sulfate + Orthophosphate (R00508, EC 3.1.3.7). Catalysed by 3'(2'), 5'-bisphosphate nucleotidase: Bind_1020.
- O-Succinyl-L-homoserine + Hydrogen sulfide <=> L-Homocysteine + Succinate (R01288, EC 2.5.1.-). Catalysed by O-succinylhomoserine sulfhydrylase: Bind_1038.
- Hydrogen sulfide <=> Polysulfide. n Hydrogen sulfide + n Quinone <=> Polysulfide + n Hydroquinone (R10152, EC 1.8.5.4). Catalysed by sulfide:quinone oxidoreductase: Bind_1939.
- Nitrogen <=> Ammonia. 16 ATP + Nitrogen + 8 Reduced ferredoxin + 8 H+ + 16 H2O <=> 16 Orthophosphate + 16 ADP + 8 Oxidized ferredoxin + 2 Ammonia + Hydrogen (R05185, EC 1.18.6.1). Catalysed by nitrogenase molybdenum-iron protein alpha chain: Bind_0474; nitrogenase iron protein NifH: Bind_0473; nitrogenase molybdenum-iron protein beta chain: Bind_0475, Bind_1607.
- Thiosulfate <=> Sulfite. Thiosulfate + Cyanide ion <=> Sulfite + Thiocyanate (R01931, EC 2.8.1.1). Catalysed by thiosulfate/3-mercaptopyruvate sulfurtransferase: Bind_1219.
- D-Glucose 1-phosphate <=> UDP-glucose. UTP + D-Glucose 1-phosphate <=> Diphosphate + UDP-glucose (R00289, EC 2.7.7.9). Catalysed by UTP--glucose-1-phosphate uridylyltransferase: Bind_0435.
- UDP-glucose <=> UDP-glucuronate. UDP-glucose + H2O + 2 NAD+ <=> UDP-glucuronate + 2 NADH + 2 H+ (R00286, EC 1.1.1.22). Catalysed by UDPglucose 6-dehydrogenase: Bind_0795, Bind_2639.
- O-Phospho-L-serine <=> L-Serine. O-Phospho-L-serine + H2O <=> L-Serine + Orthophosphate (R00582, EC 3.1.3.3). Catalysed by phosphoserine phosphatase: Bind_3139.
- (R)-Lactate <=> Pyruvate. (R)-Lactate + NAD+ <=> Pyruvate + NADH + H+ (R00704, EC 1.1.1.28). Catalysed by D-lactate dehydrogenase (quinone): Bind_3451.
- Ethanol <=> Acetaldehyde. Ethanol + NADP+ <=> Acetaldehyde + NADPH + H+ (R00746, EC 1.1.1.2). Catalysed by alcohol/geraniol dehydrogenase (NADP+): Bind_1144; alcohol dehydrogenase (NADP+): Bind_1770.
- Ethanol <=> Acetaldehyde. Ethanol + NAD+ <=> Acetaldehyde + NADH + H+ (R00754, EC 1.1.1.1). Catalysed by S-(hydroxymethyl)glutathione dehydrogenase / alcohol dehydrogenase: Bind_2495; alcohol dehydrogenase, propanol-preferring: Bind_0774, Bind_0909.
- D-Fructose 1-phosphate <=> Glycerone phosphate. D-Fructose 1-phosphate <=> Glycerone phosphate + D-Glyceraldehyde (R02568, EC 4.1.2.13). Catalysed by fructose-bisphosphate aldolase, class I: Bind_3466.
- alpha-D-Glucose <=> beta-D-Glucose (R01602, EC 5.1.3.3). Catalysed by aldose 1-epimerase: Bind_3076.
- D-Glucono-1,5-lactone <=> D-Gluconic acid. D-Glucono-1,5-lactone + H2O <=> D-Gluconic acid (R01519, EC 3.1.1.17). Catalysed by gluconolactonase: Bind_3069.
- beta-D-Glucose <=> beta-D-Glucose 6-phosphate. ATP + beta-D-Glucose <=> ADP + beta-D-Glucose 6-phosphate (R01600, EC 2.7.1.2). Catalysed by glucokinase: Bind_2915, Bind_3293.
- alpha-D-Glucose <=> alpha-D-Glucose 6-phosphate. ATP + alpha-D-Glucose <=> ADP + alpha-D-Glucose 6-phosphate (R01786, EC 2.7.1.2). Catalysed by glucokinase: Bind_2915, Bind_3293.
- D-Glucose 1-phosphate <=> alpha-D-Glucose 6-phosphate (R00959, EC 5.4.2.2). Catalysed by phosphomannomutase / phosphoglucomutase: Bind_3580.
- myo-Inositol <=> 2,4,6/3,5-Pentahydroxycyclohexanone. myo-Inositol + NAD+ <=> 2,4,6/3,5-Pentahydroxycyclohexanone + NADH + H+ (R01183, EC 1.1.1.18). Catalysed by myo-inositol 2-dehydrogenase / D-chiro-inositol 1-dehydrogenase: Bind_2828.
- 2,4,6/3,5-Pentahydroxycyclohexanone <=> 3D-3,5/4-Trihydroxycyclohexane-1,2-dione. 2,4,6/3,5-Pentahydroxycyclohexanone <=> 3D-3,5/4-Trihydroxycyclohexane-1,2-dione + H2O (R02782, EC 4.2.1.44). Catalysed by inosose dehydratase: Bind_2835.
- 3D-3,5/4-Trihydroxycyclohexane-1,2-dione <=> 5-Deoxy-D-glucuronate. 3D-3,5/4-Trihydroxycyclohexane-1,2-dione + H2O <=> 5-Deoxy-D-glucuronate (R08603, EC 3.7.1.22). Catalysed by 3D-(3,5/4)-trihydroxycyclohexane-1,2-dione acylhydrolase (decyclizing): Bind_2834.
- Benzoyl phosphate <=> Benzoate. Benzoyl phosphate + H2O <=> Benzoate + Orthophosphate (R01421, EC 3.6.1.7). Catalysed by acylphosphatase: Bind_1322.
- Pyridoxamine <=> Pyridoxal. Pyridoxamine + H2O + Oxygen <=> Pyridoxal + Ammonia + Hydrogen peroxide (R01710, EC 1.4.3.5). Catalysed by pyridoxamine 5'-phosphate oxidase: Bind_1108.
- Pyridoxine <=> Pyridoxal. Pyridoxine + Oxygen <=> Pyridoxal + Hydrogen peroxide (R01711, EC 1.4.3.5). Catalysed by pyridoxamine 5'-phosphate oxidase: Bind_1108.
- L-Homoserine <=> O-Phospho-L-homoserine. ATP + L-Homoserine <=> ADP + O-Phospho-L-homoserine (R01771, EC 2.7.1.39). Catalysed by homoserine kinase type II: Bind_2334.
- O-Phospho-L-homoserine <=> L-Threonine. O-Phospho-L-homoserine + H2O <=> L-Threonine + Orthophosphate (R01466, EC 4.2.3.1). Catalysed by threonine synthase: Bind_0722.
- L-Threonine <=> Glycine. L-Threonine <=> Glycine + Acetaldehyde (R00751, EC 4.1.2.48). Catalysed by threonine aldolase: Bind_3029.
- L-Homoserine <=> L-Aspartate 4-semialdehyde. L-Homoserine + NAD+ <=> L-Aspartate 4-semialdehyde + NADH + H+ (R01773, EC 1.1.1.3). Catalysed by homoserine dehydrogenase: Bind_1387.
- L-Homoserine <=> L-Aspartate 4-semialdehyde. L-Homoserine + NADP+ <=> L-Aspartate 4-semialdehyde + NADPH + H+ (R01775, EC 1.1.1.3). Catalysed by homoserine dehydrogenase: Bind_1387.
- L-Homoserine <=> O-Succinyl-L-homoserine. Succinyl-CoA + L-Homoserine <=> CoA + O-Succinyl-L-homoserine (R01777, EC 2.3.1.46). Catalysed by homoserine O-acetyltransferase/O-succinyltransferase: Bind_0573, Bind_1300.
- epsilon-Caprolactone <=> 6-Hydroxyhexanoic acid. epsilon-Caprolactone + H2O <=> 6-Hydroxyhexanoic acid (R03751, EC 3.1.1.17). Catalysed by gluconolactonase: Bind_3069.
- N-Succinyl-LL-2,6-diaminoheptanedioate <=> LL-2,6-Diaminoheptanedioate. N-Succinyl-LL-2,6-diaminoheptanedioate + H2O <=> Succinate + LL-2,6-Diaminoheptanedioate (R02734, EC 3.5.1.18). Catalysed by succinyl-diaminopimelate desuccinylase: Bind_3336.
- LL-2,6-Diaminoheptanedioate <=> meso-2,6-Diaminoheptanedioate (R02735, EC 5.1.1.7). Catalysed by diaminopimelate epimerase: Bind_3404.
- meso-2,6-Diaminoheptanedioate <=> L-Lysine. meso-2,6-Diaminoheptanedioate <=> L-Lysine + CO2 (R00451, EC 4.1.1.20). Catalysed by diaminopimelate decarboxylase: Bind_0050.
- L-Fuculose 1-phosphate <=> (S)-Lactaldehyde + Glycerone phosphate. L-Fuculose 1-phosphate <=> Glycerone phosphate + (S)-Lactaldehyde (R02262, EC 4.1.2.17). Catalysed by L-fuculose-phosphate aldolase: Bind_1036.
- 2-Carboxy-2,5-dihydro-5-oxofuran-2-acetate <=> 2-Oxo-2,3-dihydrofuran-5-acetate. 2-Carboxy-2,5-dihydro-5-oxofuran-2-acetate <=> 2-Oxo-2,3-dihydrofuran-5-acetate + CO2 (R03470, EC 4.1.1.44). Catalysed by 4-carboxymuconolactone decarboxylase: Bind_1494, Bind_1761.
- Geraniol <=> Geranial. Geraniol + NADP+ <=> Geranial + NADPH + H+ (R03581, EC 1.1.1.183). Catalysed by alcohol/geraniol dehydrogenase (NADP+): Bind_1144.
- 7-Methyl-3-oxo-6-octenoyl-CoA <=> 5-Methylhex-4-enoyl-CoA + Acetyl-CoA. 7-Methyl-3-oxo-6-octenoyl-CoA + CoA <=> 5-Methylhex-4-enoyl-CoA + Acetyl-CoA (R08091, EC 2.3.1.16). Catalysed by acetyl-CoA acyltransferase: Bind_1756.
- 5-Methyl-3-oxo-4-hexenoyl-CoA <=> 3-Methylcrotonyl-CoA. 5-Methyl-3-oxo-4-hexenoyl-CoA + CoA <=> 3-Methylcrotonyl-CoA + Acetyl-CoA (R08095, EC 2.3.1.16). Catalysed by acetyl-CoA acyltransferase: Bind_1756.
- O-Phospho-L-serine <=> 3-Phosphonooxypyruvate. O-Phospho-L-serine + 2-Oxoglutarate <=> 3-Phosphonooxypyruvate + L-Glutamate (R04173, EC 2.6.1.52). Catalysed by phosphoserine aminotransferase: Bind_1270.
- 2,3,4,5-Tetrahydrodipicolinate <=> (2S,4S)-4-Hydroxy-2,3,4,5-tetrahydrodipicolinate. 2,3,4,5-Tetrahydrodipicolinate + NAD+ + H2O <=> (2S,4S)-4-Hydroxy-2,3,4,5-tetrahydrodipicolinate + NADH + H+ (R04198, EC 1.17.1.8). Catalysed by 4-hydroxy-tetrahydrodipicolinate reductase: Bind_0132.
- 2,3,4,5-Tetrahydrodipicolinate <=> (2S,4S)-4-Hydroxy-2,3,4,5-tetrahydrodipicolinate. 2,3,4,5-Tetrahydrodipicolinate + NADP+ + H2O <=> (2S,4S)-4-Hydroxy-2,3,4,5-tetrahydrodipicolinate + NADPH + H+ (R04199, EC 1.17.1.8). Catalysed by 4-hydroxy-tetrahydrodipicolinate reductase: Bind_0132.
- Protoanemonin <=> cis-Acetylacrylate. Protoanemonin + H2O <=> cis-Acetylacrylate (R05510, EC 3.1.1.45). Catalysed by carboxymethylenebutenolidase: Bind_0283.
- 2,3,4,5-Tetrahydrodipicolinate <=> N-Succinyl-2-L-amino-6-oxoheptanedioate. Succinyl-CoA + 2,3,4,5-Tetrahydrodipicolinate + H2O <=> CoA + N-Succinyl-2-L-amino-6-oxoheptanedioate (R04365, EC 2.3.1.117). Catalysed by 2,3,4,5-tetrahydropyridine-2,6-dicarboxylate N-succinyltransferase: Bind_3332.
- N-Succinyl-LL-2,6-diaminoheptanedioate <=> N-Succinyl-2-L-amino-6-oxoheptanedioate. N-Succinyl-LL-2,6-diaminoheptanedioate + 2-Oxoglutarate <=> N-Succinyl-2-L-amino-6-oxoheptanedioate + L-Glutamate (R04475, EC 2.6.1.17). Catalysed by acetylornithine/N-succinyldiaminopimelate aminotransferase: Bind_0150.
- cis-4-Carboxymethylenebut-2-en-4-olide <=> 2-Maleylacetate. cis-4-Carboxymethylenebut-2-en-4-olide + H2O <=> 2-Maleylacetate (R03893, EC 3.1.1.45). Catalysed by carboxymethylenebutenolidase: Bind_0283.
- Ethanol <=> Acetaldehyde. Ethanol + 2 Ferricytochrome c <=> 2 Ferrocytochrome c + Acetaldehyde + 2 H+ (R05198, EC 1.1.2.8). Catalysed by alcohol dehydrogenase (cytochrome c): Bind_3639.
- 2-Chloroethanol <=> Chloroacetaldehyde. 2-Chloroethanol + 2 Ferricytochrome c <=> Chloroacetaldehyde + 2 Ferrocytochrome c + 2 H+ (R05285, EC 1.1.2.8). Catalysed by alcohol dehydrogenase (cytochrome c): Bind_3639.
- Chloroacetaldehyde <=> Chloroacetic acid. Chloroacetaldehyde + NAD+ + H2O <=> Chloroacetic acid + NADH + H+ (R05286, EC 1.2.1.3). Catalysed by aldehyde dehydrogenase (NAD+): Bind_0041.
- Chloroacetic acid <=> Glycolate. Chloroacetic acid + H2O <=> Glycolate + Hydrochloric acid (R05287, EC 3.8.1.2, 3.8.1.3). Catalysed by 2-haloacid dehalogenase: Bind_0461, Bind_1310; haloacetate dehalogenase: Bind_0971, Bind_3459.
- trans-3-Chloro-2-propene-1-ol <=> trans-3-Chloroallyl aldehyde. trans-3-Chloro-2-propene-1-ol + NAD+ <=> trans-3-Chloroallyl aldehyde + NADH + H+ (R05233, EC 1.1.1.1). Catalysed by S-(hydroxymethyl)glutathione dehydrogenase / alcohol dehydrogenase: Bind_2495; alcohol dehydrogenase, propanol-preferring: Bind_0774, Bind_0909.
- trans-3-Chloroallyl aldehyde <=> trans-3-Chloroacrylic acid. trans-3-Chloroallyl aldehyde + H2O <=> trans-3-Chloroacrylic acid + 2 H+ (R05237, EC 1.2.1.3). Catalysed by aldehyde dehydrogenase (NAD+): Bind_0041.
- cis-3-Chloro-2-propene-1-ol <=> cis-3-Chloroallyl aldehyde. cis-3-Chloro-2-propene-1-ol + NAD+ <=> cis-3-Chloroallyl aldehyde + NADH + H+ (R05234, EC 1.1.1.1). Catalysed by S-(hydroxymethyl)glutathione dehydrogenase / alcohol dehydrogenase: Bind_2495; alcohol dehydrogenase, propanol-preferring: Bind_0774, Bind_0909.
- cis-3-Chloroallyl aldehyde <=> cis-3-Chloroacrylic acid. cis-3-Chloroallyl aldehyde + H2O <=> cis-3-Chloroacrylic acid + 2 H+ (R05238, EC 1.2.1.3). Catalysed by aldehyde dehydrogenase (NAD+): Bind_0041.
- Benzoylacetyl-CoA <=> Benzoyl-CoA. Benzoylacetyl-CoA + CoA <=> Benzoyl-CoA + Acetyl-CoA (R05506, EC 2.3.1.16). Catalysed by acetyl-CoA acyltransferase: Bind_1756.
- Phenylpropanoate <=> cis-3-(Carboxy-ethyl)-3,5-cyclo-hexadiene-1,2-diol. Phenylpropanoate + Oxygen + NADH + H+ <=> cis-3-(Carboxy-ethyl)-3,5-cyclo-hexadiene-1,2-diol + NAD+ (R06782, EC 1.14.12.19). Catalysed by 3-phenylpropionate/trans-cinnamate dioxygenase ferredoxin reductase component: Bind_2488, Bind_2850; 3-phenylpropionate/trans-cinnamate dioxygenase ferredoxin component: Bind_2490, Bind_2768.
- cis-2-Chloro-4-carboxymethylenebut-2-en-1,4-olide <=> 2-Chloromaleylacetate. cis-2-Chloro-4-carboxymethylenebut-2-en-1,4-olide + H2O <=> 2-Chloromaleylacetate (R05511, EC 3.1.1.45). Catalysed by carboxymethylenebutenolidase: Bind_0283.
- trans-4-Carboxymethylenebut-2-en-4-olide <=> 2-Maleylacetate. trans-4-Carboxymethylenebut-2-en-4-olide + H2O <=> 2-Maleylacetate (R06838, EC 3.1.1.45). Catalysed by carboxymethylenebutenolidase: Bind_0283.
- N-Cyclohexylformamide <=> Cyclohexyl isocyanide. N-Cyclohexylformamide <=> Cyclohexyl isocyanide + H2O (R05771, EC 4.2.1.103). Catalysed by cyclohexyl-isocyanide hydratase: Bind_1474.
- 2,5-Dichloro-carboxymethylenebut-2-en-4-olide <=> 2,5-Dichloro-4-oxohex-2-enedioate. 2,5-Dichloro-carboxymethylenebut-2-en-4-olide + H2O <=> 2,5-Dichloro-4-oxohex-2-enedioate (R06835, EC 3.1.1.45). Catalysed by carboxymethylenebutenolidase: Bind_0283.
- 1-Hydroxymethylnaphthalene <=> 1-Naphthaldehyde. 1-Hydroxymethylnaphthalene + NAD+ <=> 1-Naphthaldehyde + NADH + H+ (R06917, EC 1.1.1.1). Catalysed by S-(hydroxymethyl)glutathione dehydrogenase / alcohol dehydrogenase: Bind_2495; alcohol dehydrogenase, propanol-preferring: Bind_0774, Bind_0909.
- (2-Naphthyl)methanol <=> 2-Naphthaldehyde. (2-Naphthyl)methanol + NAD+ <=> 2-Naphthaldehyde + NADH + H+ (R06927, EC 1.1.1.1). Catalysed by S-(hydroxymethyl)glutathione dehydrogenase / alcohol dehydrogenase: Bind_2495; alcohol dehydrogenase, propanol-preferring: Bind_0774, Bind_0909.
- 2-Phenylacetamide <=> Phenylacetic acid. 2-Phenylacetamide + H2O <=> Phenylacetic acid + Ammonia (R02540, EC 3.5.1.4). Catalysed by amidase: Bind_1302.
- 3-Hydroxy-5-oxohexanoate <=> 3-Hydroxy-5-oxohexanoyl-CoA. 3-Hydroxy-5-oxohexanoate + Acetyl-CoA <=> 3-Hydroxy-5-oxohexanoyl-CoA + Acetate (R07832, EC 2.8.3.8). Catalysed by acetate CoA/acetoacetate CoA-transferase alpha subunit: Bind_3273; acetate CoA/acetoacetate CoA-transferase beta subunit: Bind_3274.
- Benzamide <=> Benzoate. Benzamide + H2O <=> Benzoate + Ammonia (R05590, EC 3.5.1.4). Catalysed by amidase: Bind_1302.
- Trinitrotoluene <=> 4-Hydroxylamino-2,6-dinitrotoluene. Trinitrotoluene + 2 NADPH + 2 H+ <=> 4-Hydroxylamino-2,6-dinitrotoluene + 2 NADP+ + H2O (R08014, EC 1.-.-.-). Catalysed by N-ethylmaleimide reductase: Bind_0089, Bind_0905, Bind_1834.
- 2,4-Diamino-6-nitrotoluene <=> 2,4-Diamino-6-hydroxylaminotoluene (R08034, EC 1.12.99.6). Catalysed by hydrogenase large subunit: Bind_1151; hydrogenase small subunit: Bind_1150; uptake hydrogenase small subunit: Bind_1146; uptake hydrogenase large subunit: Bind_1147, Bind_1158.
- Trinitrotoluene <=> 4-Hydroxylamino-2,6-dinitrotoluene. Trinitrotoluene + 2 NADH + 2 H+ <=> 4-Hydroxylamino-2,6-dinitrotoluene + 2 NAD+ + H2O (R08017, EC 1.-.-.-). Catalysed by N-ethylmaleimide reductase: Bind_0089, Bind_0905, Bind_1834.
- Trinitrotoluene <=> 2-Hydroxylamino-4,6-dinitrotoluene. Trinitrotoluene + 2 NADH + 2 H+ <=> 2-Hydroxylamino-4,6-dinitrotoluene + 2 NAD+ + H2O (R08042, EC 1.-.-.-). Catalysed by N-ethylmaleimide reductase: Bind_0089, Bind_0905, Bind_1834.
- Nerol <=> cis-Citral. Nerol + NADP+ <=> cis-Citral + NADPH + H+ (R08083, EC 1.1.1.183). Catalysed by alcohol/geraniol dehydrogenase (NADP+): Bind_1144.
- 5-Fluoromuconolactone <=> 2-Maleylacetate. 5-Fluoromuconolactone + H2O <=> 2-Maleylacetate + Hydrofluoric acid (R08120, EC 3.1.1.45). Catalysed by carboxymethylenebutenolidase: Bind_0283.
- 4-Fluoromuconolactone <=> 2-Maleylacetate. 4-Fluoromuconolactone + H2O <=> 2-Maleylacetate + Hydrofluoric acid (R08121, EC 3.1.1.45). Catalysed by carboxymethylenebutenolidase: Bind_0283.
- 2,3,5-Trichlorodienelactone <=> 2,3,5-Trichloromaleylacetate. 2,3,5-Trichlorodienelactone + H2O <=> 2,3,5-Trichloromaleylacetate (R09136, EC 3.1.1.45). Catalysed by carboxymethylenebutenolidase: Bind_0283.
- 3-Chloro-2-methyldienelactone <=> 3-Chloro-2-methylmaleylacetate. 3-Chloro-2-methyldienelactone + H2O <=> 3-Chloro-2-methylmaleylacetate (R09220, EC 3.1.1.45). Catalysed by carboxymethylenebutenolidase: Bind_0283.
- 2-Chloro-5-methyl-cis-dienelactone <=> 2-Chloro-5-methylmaleylacetate. 2-Chloro-5-methyl-cis-dienelactone + H2O <=> 2-Chloro-5-methylmaleylacetate (R09222, EC 3.1.1.45). Catalysed by carboxymethylenebutenolidase: Bind_0283.
- Methanesulfonic acid <=> Sulfite. Methanesulfonic acid + NADH + H+ + Oxygen <=> Formaldehyde + NAD+ + Sulfite + H2O (R09513, EC 1.14.13.111). Catalysed by toluene monooxygenase system ferredoxin subunit: Bind_2847.
- (R)-Lactate <=> Methylglyoxal. (R)-Lactate <=> Methylglyoxal + H2O (R09796, EC 4.2.1.130). Catalysed by D-lactate dehydratase / protein deglycase: Bind_2506.
- 1D-chiro-Inositol <=> 1-Keto-D-chiro-inositol. 1D-chiro-Inositol + NAD+ <=> 1-Keto-D-chiro-inositol + NADH + H+ (R09951, EC 1.1.1.369). Catalysed by myo-inositol 2-dehydrogenase / D-chiro-inositol 1-dehydrogenase: Bind_2828.
- Methanesulfonic acid <=> Sulfite. Methanesulfonic acid + Reduced FMN + Oxygen <=> FMN + Sulfite + H2O + Formaldehyde (R10206, EC 1.14.14.34, 1.14.14.5). Catalysed by alkanesulfonate monooxygenase: Bind_2051, Bind_2692.
- 3,24-Dioxocholest-4-en-26-oyl-CoA <=> 3-Oxochol-4-en-24-oyl-CoA. 3,24-Dioxocholest-4-en-26-oyl-CoA + CoA <=> 3-Oxochol-4-en-24-oyl-CoA + Propanoyl-CoA (R13467, EC 2.3.1.16). Catalysed by acetyl-CoA acyltransferase: Bind_1756.
- 3,22-Dioxochol-4-en-24-oyl-CoA <=> 3-Oxopregnene-20-carboxyl-CoA. 3,22-Dioxochol-4-en-24-oyl-CoA + CoA <=> 3-Oxopregnene-20-carboxyl-CoA + Acetyl-CoA (R13471, EC 2.3.1.16). Catalysed by acetyl-CoA acyltransferase: Bind_1756.
- 3-[(3aS,4S,5R,7aS)-5-Hydroxy-7a-methyl-1-oxooctahydro-1H-inden-4-yl]-3-oxopropanoyl-CoA <=> (3aS,4S,5R,7aS)-5-Hydroxy-7a-methyl-1-oxooctahydro-1H-indene-4-carboxyl-CoA + Acetyl-CoA. 3-[(3aS,4S,5R,7aS)-5-Hydroxy-7a-methyl-1-oxooctahydro-1H-inden-4-yl]-3-oxopropanoyl-CoA + CoA <=> (3aS,4S,5R,7aS)-5-Hydroxy-7a-methyl-1-oxooctahydro-1H-indene-4-carboxyl-CoA + Acetyl-CoA (R13479, EC 2.3.1.16). Catalysed by acetyl-CoA acyltransferase: Bind_1756.
- 9-Carboxy-6-methyl-3,7-dioxononanoyl-CoA <=> 7-Carboxy-4-methyl-5-oxoheptanoyl-CoA. 9-Carboxy-6-methyl-3,7-dioxononanoyl-CoA + CoA <=> 7-Carboxy-4-methyl-5-oxoheptanoyl-CoA + Acetyl-CoA (R13483, EC 2.3.1.16). Catalysed by acetyl-CoA acyltransferase: Bind_1756.

Other genes on the map:
- Bind_2865: RbsD or FucU transport [K02431; EC 5.1.3.29]
- Bind_0539: ferredoxin [K04755]
- Bind_1905: ferredoxin [K04755]
- Bind_2346: ferredoxin [K04755]

Modules complete in this genome:
- Pentose phosphate pathway (Pentose phosphate cycle) (M00004)
- Pentose phosphate pathway, oxidative phase, glucose-6P => ribulose-5P (M00006)
- Pentose phosphate pathway, non-oxidative phase, fructose-6P => ribose-5P (M00007)
- Entner-Doudoroff pathway, glucose-6P => glyceraldehyde-3P + pyruvate (M00008)
- Assimilatory sulfate reduction, sulfate => H2S (M00176)
- Phosphate acetyltransferase-acetate kinase pathway, acetyl-CoA => acetate (M00579)
- CAM (Crassulacean acid metabolism), dark (M00168)
- CAM (Crassulacean acid metabolism), light (M00169)
- Nitrogen fixation, nitrogen => ammonia (M00175)

Related pathways:
- Glycolysis / Gluconeogenesis; Citrate cycle (TCA cycle); Pentose phosphate pathway; Fructose and mannose metabolism; Ascorbate and aldarate metabolism; Purine metabolism; Glycine, serine and threonine metabolism; Lysine biosynthesis; Lysine degradation; Tyrosine metabolism; Phenylalanine metabolism; Chlorocyclohexane and chlorobenzene degradation; Benzoate degradation; Fluorobenzoate degradation; Inositol phosphate metabolism; Pyruvate metabolism; Dioxin degradation; Xylene degradation; Toluene degradation; Chloroalkane and chloroalkene degradation; Naphthalene degradation; Aminobenzoate degradation; Glyoxylate and dicarboxylate metabolism; Nitrotoluene degradation; Styrene degradation; Methane metabolism; Carbon fixation by Calvin cycle; Other carbon fixation pathways; Vitamin B6 metabolism; Nicotinate and nicotinamide metabolism; Pinene, camphor and geraniol degradation; Nitrogen metabolism; Sulfur metabolism; Caprolactam degradation
